Cardiolipin Biosynthesis CL(11:0/a-15:0/22:0/25:0) (SMP0612779)

Organism: Rattus norvegicus
Category: Metabolite Pathway / Metabolic
Propagated by homology from SMP0186213

Summary
Cardiolipin (CL) is an important component of the inner mitochondrial membrane where it constitutes about 20% of the total lipid composition. It is essential for the optimal function of numerous enzymes that are involved in mitochondrial energy metabolism (Wikipedia). Cardiolipin biosynthesis occurs mainly in the mitochondria, but there also exists an alternative synthesis route for CDP-diacylglycerol that takes place in the endoplasmic reticulum. This second route may supplement this pathway. All membrane-localized enzymes are coloured dark green in the image. First, dihydroxyacetone phosphate (or glycerone phosphate) from glycolysis is used by the cytosolic enzyme glycerol-3-phosphate dehydrogenase [NAD(+)] to synthesize sn-glycerol 3-phosphate. Second, the mitochondrial outer membrane enzyme glycerol-3-phosphate acyltransferase esterifies an acyl-group to the sn-1 position of sn-glycerol 3-phosphate to form 1-acyl-sn-glycerol 3-phosphate (lysophosphatidic acid or LPA). Third, the enzyme 1-acyl-sn-glycerol-3-phosphate acyltransferase converts LPA into phosphatidic acid (PA or 1,2-diacyl-sn-glycerol 3-phosphate) by esterifying an acyl-group to the sn-2 position of the glycerol backbone. PA is then transferred to the inner mitochondrial membrane to continue cardiolipin synthesis. Fourth, magnesium-dependent phosphatidate cytidylyltransferase catalyzes the conversion of PA into CDP-diacylglycerol. Fifth, CDP-diacylglycerol--glycerol-3-phosphate 3-phosphatidyltransferase synthesizes phosphatidylglycerophosphate (PGP). Sixth, phosphatidylglycerophosphatase and protein-tyrosine phosphatase dephosphorylates PGP to form phosphatidylglycerol (PG). Last, cardiolipin synthase catalyzes the synthesis of cardiolipin by transferring a phosphatidyl group from a second CDP-diacylglycerol to PG. It requires a divalent metal cation cofactor.

References
PMID 15057822, PMID 22673903, PMID 15489334, PMID 15632090